Fatty acid synthesis in Acinetobacter baumannii AB900 (part 2 of 2)
Subsystem of AGORA2 Acinetobacter baumannii AB900, a genome-scale metabolic model of Acinetobacter baumannii AB900, version 2.01. It holds 131 reactions and 29 genes.

66. 6-methyl-trans-oct-2-enoyl-ACPNAD+ oxidoreductase (A-specific) (EAR6M8x), EC 1.3.1.9
   6-methyl-trans-oct-2-enoyl-ACP + proton + Nicotinamide adenine dinucleotide - reduced => 6-methyl-octanoyl-ACP + Nicotinamide adenine dinucleotide  (cytosol)
   Genes: ABBFB_RS00430

67. 6-methyl-octanoyl-ACPmalonyl-[acyl-carrier-protein] C-acyltransferase (decarboxylating) (3OAS6M8), EC 2.3.1.41
   6-methyl-octanoyl-ACP + proton + Malonyl-[acyl-carrier protein] => 8-methyl-3-oxo-decanoyl-ACP + acyl carrier protein + Carbon dioxide  (cytosol)
   Genes: ABBFB_RS15010 and unknown gene

68. 8-methyl-3-oxo-decanoyl-ACPNADP+ oxidoreductase (3OAR8M10), EC 1.1.1.100
   8-methyl-3-oxo-decanoyl-ACP + proton + Nicotinamide adenine dinucleotide phosphate - reduced <=> 8-methyl-3-hydroxy-decanoyl-ACP + Nicotinamide adenine dinucleotide phosphate  (cytosol)
   Genes: ABBFB_RS02835 or ABBFB_RS11680 or ABBFB_RS11745 or ABBFB_RS16745 or ABBFB_RS14630 or ABBFB_RS04495

69. 8-methyl-3-hydroxy-decanoyl-ACP hydro-lyase (3HAD8M10), EC 4.2.1.59
   8-methyl-3-hydroxy-decanoyl-ACP => 8-methyl-trans-dec-2-enoyl-ACP + Water  (cytosol)

70. 8-methyl-trans-dec-2-enoyl-ACPNAD+ oxidoreductase (A-specific) (EAR8M10x), EC 1.3.1.9
   8-methyl-trans-dec-2-enoyl-ACP + proton + Nicotinamide adenine dinucleotide - reduced => 8-methyl-decanoyl-ACP + Nicotinamide adenine dinucleotide  (cytosol)
   Genes: ABBFB_RS00430

71. 8-methyl-decanoyl-ACPmalonyl-[acyl-carrier-protein] C-acyltransferase (decarboxylating) (3OAS8M10), EC 2.3.1.41
   8-methyl-decanoyl-ACP + proton + Malonyl-[acyl-carrier protein] => 10-methyl-3-oxo-dodecanoyl-ACP + acyl carrier protein + Carbon dioxide  (cytosol)
   Genes: ABBFB_RS15010 and unknown gene

72. 10-methyl-3-oxo-dodecanoyl-ACPNADP+ oxidoreductase (3OAR10M12), EC 1.1.1.100
   10-methyl-3-oxo-dodecanoyl-ACP + proton + Nicotinamide adenine dinucleotide phosphate - reduced <=> 10-methyl-3-hydroxy-dodecanoyl-ACP + Nicotinamide adenine dinucleotide phosphate  (cytosol)
   Genes: ABBFB_RS11680 or ABBFB_RS02835 or ABBFB_RS16745 or ABBFB_RS11745 or ABBFB_RS04495 or ABBFB_RS14630

73. 10-methyl-3-hydroxy-dodecanoyl-ACP hydro-lyase (3HAD10M12), EC 4.2.1.59
   10-methyl-3-hydroxy-dodecanoyl-ACP => 10-methyl-trans-dodec-2-enoyl-ACP + Water  (cytosol)

74. 10-methyl-trans-dodec-2-enoyl-ACPNAD+ oxidoreductase (A-specific) (EAR10M12x), EC 1.3.1.9
   10-methyl-trans-dodec-2-enoyl-ACP + proton + Nicotinamide adenine dinucleotide - reduced => 10-methyl-dodecanoyl-ACP + Nicotinamide adenine dinucleotide  (cytosol)
   Genes: ABBFB_RS00430

75. 4-methyl-pentanoyl-ACPmalonyl-[acyl-carrier-protein] C-acyltransferase (decarboxylating) (3OAS4M5), EC 2.3.1.41
   4-methyl-pentanoyl-ACP + proton + Malonyl-[acyl-carrier protein] => 6-methyl-3-oxo-heptanoyl-ACP + acyl carrier protein + Carbon dioxide  (cytosol)
   Genes: ABBFB_RS15010 and unknown gene

76. 6-methyl-3-oxo-heptanoyl-ACPNADP+ oxidoreductase (3OAR6M7), EC 1.1.1.100
   6-methyl-3-oxo-heptanoyl-ACP + proton + Nicotinamide adenine dinucleotide phosphate - reduced <=> 6-methyl-3-hydroxy-heptanoyl-ACP + Nicotinamide adenine dinucleotide phosphate  (cytosol)
   Genes: ABBFB_RS11680 or ABBFB_RS02835 or ABBFB_RS14630 or ABBFB_RS04495 or ABBFB_RS16745 or ABBFB_RS11745

77. 3-oxoacyl-[acyl-carrier-protein] synthase (n-C6:0) (3OAS60), EC 2.3.1.41
   Butyryl-ACP (n-C4:0ACP) + proton + Malonyl-[acyl-carrier protein] => 3-Oxohexanoyl-[acyl-carrier protein] + acyl carrier protein + Carbon dioxide  (cytosol)
   Genes: (unknown gene and ABBFB_RS15010) or (ABBFB_RS12240 or ABBFB_RS02620)

78. 3-oxoacyl-[acyl-carrier-protein] reductase (n-C6:0) (3OAR60), EC 1.1.1.100
   3-Oxohexanoyl-[acyl-carrier protein] + proton + Nicotinamide adenine dinucleotide phosphate - reduced <=> (R)-3-Hydroxyhexanoyl-[acyl-carrier protein] + Nicotinamide adenine dinucleotide phosphate  (cytosol)
   Genes: ABBFB_RS14630 or ABBFB_RS04495 or ABBFB_RS11745 or ABBFB_RS16745 or ABBFB_RS02835 or ABBFB_RS11680

79. 3-hydroxyacyl-[acyl-carrier-protein] dehydratase (n-C6:0) (3HAD60), EC 4.2.1.59
   (R)-3-Hydroxyhexanoyl-[acyl-carrier protein] => Water + trans-Hex-2-enoyl-[acyl-carrier protein]  (cytosol)

80. enoyl-[acyl-carrier-protein] reductase (NADH) (n-C6:0) (EAR60x), EC 1.3.1.9
   proton + Nicotinamide adenine dinucleotide - reduced + trans-Hex-2-enoyl-[acyl-carrier protein] => Hexanoyl-ACP (n-C6:0ACP) + Nicotinamide adenine dinucleotide  (cytosol)
   Genes: ABBFB_RS00430

81. 3-oxoacyl-[acyl-carrier-protein] synthase (n-C8:0) (3OAS80), EC 2.3.1.41
   proton + Hexanoyl-ACP (n-C6:0ACP) + Malonyl-[acyl-carrier protein] => 3-Oxooctanoyl-[acyl-carrier protein] + acyl carrier protein + Carbon dioxide  (cytosol)
   Genes: (unknown gene and ABBFB_RS15010) or (ABBFB_RS12240 or ABBFB_RS02620)

82. 3-oxoacyl-[acyl-carrier-protein] reductase (n-C8:0) (3OAR80), EC 1.1.1.100
   3-Oxooctanoyl-[acyl-carrier protein] + proton + Nicotinamide adenine dinucleotide phosphate - reduced <=> (R)-3-Hydroxyoctanoyl-[acyl-carrier protein] + Nicotinamide adenine dinucleotide phosphate  (cytosol)
   Genes: ABBFB_RS02835 or ABBFB_RS11680 or ABBFB_RS11745 or ABBFB_RS16745 or ABBFB_RS14630 or ABBFB_RS04495

83. 3-hydroxyacyl-[acyl-carrier-protein] dehydratase (n-C8:0) (3HAD80), EC 4.2.1.59
   (R)-3-Hydroxyoctanoyl-[acyl-carrier protein] => Water + trans-Oct-2-enoyl-[acyl-carrier protein]  (cytosol)

84. enoyl-[acyl-carrier-protein] reductase (NADH) (n-C8:0) (EAR80x), EC 1.3.1.9
   proton + Nicotinamide adenine dinucleotide - reduced + trans-Oct-2-enoyl-[acyl-carrier protein] => Nicotinamide adenine dinucleotide + Octanoyl-ACP (n-C8:0ACP)  (cytosol)
   Genes: ABBFB_RS00430

85. 6-methyl-heptanoyl-ACPmalonyl-[acyl-carrier-protein] C-acyltransferase (decarboxylating) (3OAS6M7), EC 2.3.1.41
   6-methyl-heptanoyl-ACP + proton + Malonyl-[acyl-carrier protein] => 8-methyl-3-oxo-nonanoyl-ACP + acyl carrier protein + Carbon dioxide  (cytosol)
   Genes: ABBFB_RS15010 and unknown gene

86. 8-methyl-3-oxo-nonanoyl-ACPNADP+ oxidoreductase (3OAR8M9), EC 1.1.1.100
   8-methyl-3-oxo-nonanoyl-ACP + proton + Nicotinamide adenine dinucleotide phosphate - reduced <=> 8-methyl-3-hydroxy-nonanoyl-ACP + Nicotinamide adenine dinucleotide phosphate  (cytosol)
   Genes: ABBFB_RS11680 or ABBFB_RS02835 or ABBFB_RS14630 or ABBFB_RS04495 or ABBFB_RS16745 or ABBFB_RS11745

87. 8-methyl-nonanoyl-ACPmalonyl-[acyl-carrier-protein] C-acyltransferase (decarboxylating) (3OAS8M9), EC 2.3.1.41
   8-methyl-nonanoyl-ACP + proton + Malonyl-[acyl-carrier protein] => 10-methyl-3-oxo-undecanoyl-ACP + acyl carrier protein + Carbon dioxide  (cytosol)
   Genes: unknown gene and ABBFB_RS15010

88. 10-methyl-3-oxo-undecanoyl-ACPNADP+ oxidoreductase (3OAR10M11), EC 1.1.1.100
   10-methyl-3-oxo-undecanoyl-ACP + proton + Nicotinamide adenine dinucleotide phosphate - reduced <=> 10-methyl-3-hydroxy-undecanoyl-ACP + Nicotinamide adenine dinucleotide phosphate  (cytosol)
   Genes: ABBFB_RS02835 or ABBFB_RS11680 or ABBFB_RS04495 or ABBFB_RS14630 or ABBFB_RS11745 or ABBFB_RS16745

89. beta-ketoacyl-ACP synthase (KAS14), EC 2.3.1.41
   Acetyl-ACP + proton + Malonyl-[acyl-carrier protein] => acyl carrier protein + Acetoacetyl-ACP + Carbon dioxide  (cytosol)
   Genes: (unknown gene and ABBFB_RS15010) or (ABBFB_RS02620 or ABBFB_RS12240)

90. 3-oxoacyl-[acyl-carrier-protein] reductase (n-C4:0) (3OAR40), EC 1.1.1.100
   Acetoacetyl-ACP + proton + Nicotinamide adenine dinucleotide phosphate - reduced <=> (3R)-3-Hydroxyacyl-[acyl-carrier protein] + Nicotinamide adenine dinucleotide phosphate  (cytosol)
   Genes: ABBFB_RS02835 or ABBFB_RS11680 or ABBFB_RS04495 or ABBFB_RS14630 or ABBFB_RS11745 or ABBFB_RS16745

91. 3-hydroxyacyl-[acyl-carrier-protein] dehydratase (n-C4:0) (3HAD40), EC 4.2.1.59
   (3R)-3-Hydroxyacyl-[acyl-carrier protein] => But-2-enoyl-[acyl-carrier protein] + Water  (cytosol)

92. enoyl-[acyl-carrier-protein] reductase (NADH) (n-C4:0) (EAR40x), EC 1.3.1.9
   But-2-enoyl-[acyl-carrier protein] + proton + Nicotinamide adenine dinucleotide - reduced => Butyryl-ACP (n-C4:0ACP) + Nicotinamide adenine dinucleotide  (cytosol)
   Genes: ABBFB_RS00430

93. 12-methyl-trans-tridec-2-enoyl-ACPNAD+ oxidoreductase (A-specific) (EAR12M13x), EC 1.3.1.9
   12-methyl-trans-tridec-2-enoyl-ACP + proton + Nicotinamide adenine dinucleotide - reduced => 12-methyl-tridecanoyl-ACP + Nicotinamide adenine dinucleotide  (cytosol)
   Genes: ABBFB_RS00430

94. 14-methyl-trans-pentadec-2-enoyl-ACPNAD+ oxidoreductase (A-specific) (EAR14M15x), EC 1.3.1.9
   14-methyl-trans-pentadec-2-enoyl-ACP + proton + Nicotinamide adenine dinucleotide - reduced => 14-methyl-pentadecanoyl-ACP + Nicotinamide adenine dinucleotide  (cytosol)
   Genes: ABBFB_RS00430

95. enoyl-[acyl-carrier-protein] reductase (NADH) (n-C16:0) (EAR160x), EC 1.3.1.9
   proton + Nicotinamide adenine dinucleotide - reduced + trans-Hexadec-2-enoyl-[acyl-carrier protein] => Nicotinamide adenine dinucleotide + Palmitoyl-ACP (n-C16:0ACP)  (cytosol)
   Genes: ABBFB_RS00430

96. 4-methyl-trans-pent-2-enoyl-ACPNAD+ oxidoreductase (A-specific) (EAR4M5x), EC 1.3.1.9
   4-methyl-trans-pent-2-enoyl-ACP + proton + Nicotinamide adenine dinucleotide - reduced => 4-methyl-pentanoyl-ACP + Nicotinamide adenine dinucleotide  (cytosol)
   Genes: ABBFB_RS00430

97. 6-methyl-trans-hept-2-enoyl-ACPNAD+ oxidoreductase (A-specific) (EAR6M7x), EC 1.3.1.9
   6-methyl-trans-hept-2-enoyl-ACP + proton + Nicotinamide adenine dinucleotide - reduced => 6-methyl-heptanoyl-ACP + Nicotinamide adenine dinucleotide  (cytosol)
   Genes: ABBFB_RS00430

98. 8-methyl-trans-non-2-enoyl-ACPNAD+ oxidoreductase (A-specific) (EAR8M9x), EC 1.3.1.9
   8-methyl-trans-non-2-enoyl-ACP + proton + Nicotinamide adenine dinucleotide - reduced => 8-methyl-nonanoyl-ACP + Nicotinamide adenine dinucleotide  (cytosol)
   Genes: ABBFB_RS00430

99. 3-hydroxyacyl-CoA dehydratase (3-hydroxyisobutyryl-CoA) (ECOAH12), EC 4.2.1.17
   2-Methylprop-2-enoyl-CoA + Water => (S)-3-Hydroxyisobutyryl-CoA  (cytosol)
   Genes: ABBFB_RS00255 or ABBFB_RS12115 or ABBFB_RS01890 or ABBFB_RS14795 or ABBFB_RS01475 or ABBFB_RS12255

100. 2-Methylprop-2-enoyl-CoA (2-Methylbut-2-enoyl-CoA) (ECOAH9), EC 4.2.1.17
   2-methylcrotonoyl-CoA(4-) + Water <=> (2S,3S)-3-hydroxy-2-methylbutanoyl-CoA(4-)  (cytosol)
   Genes: (ABBFB_RS01890 or ABBFB_RS14795 or ABBFB_RS01475 or ABBFB_RS12255 or ABBFB_RS00255 or ABBFB_RS12115) or ABBFB_RS05355

101. 3-hydroxyacyl-CoA dehydrogenase (2-Methylacetoacetyl-CoA) (HACD9), EC 1.1.1.35
   (2S,3S)-3-hydroxy-2-methylbutanoyl-CoA(4-) + Nicotinamide adenine dinucleotide <=> 2-methylacetoacetyl-CoA(4-) + proton + Nicotinamide adenine dinucleotide - reduced  (cytosol)
   Genes: (ABBFB_RS15350 or ABBFB_RS14820 or ABBFB_RS01475 or ABBFB_RS05355 or ABBFB_RS04010) and ABBFB_RS05355

102. Fatty-Acid- Coenzyme A Ligase (Tetradecanoate) (FACOAL140i), EC 6.2.1.3
   ATP + Coenzyme A + tetradecanoate (n-C14:0) => AMP + Diphosphate + Tetradecanoyl-CoA (n-C14:0CoA)  (cytosol)
   Genes: ABBFB_RS01000 or ABBFB_RS07345 or ABBFB_RS14920

103. C160 Fatty Acid Activation (FACOAL160i), EC 6.2.1.3
   ATP + Coenzyme A + Hexadecanoate (n-C16:0) => AMP + Palmitoyl-CoA (n-C16:0CoA) + Diphosphate  (cytosol)
   Genes: ABBFB_RS01000 or ABBFB_RS07345 or ABBFB_RS14920

104. Fatty-Acid- Coenzyme A Ligase (Hexadecenoate) (FACOAL161)
   ATP + Coenzyme A + Hexadecenoate (n-C16:1) <=> AMP + Hexadecenoyl-CoA (n-C16:1CoA) + Diphosphate  (cytosol)
   Genes: ABBFB_RS07345 or ABBFB_RS01000 or ABBFB_RS14920

105. C180 Fatty Acid Activation (FACOAL180i), EC 6.2.1.3
   ATP + Coenzyme A + octadecanoate (n-C18:0) => AMP + Diphosphate + Stearoyl-CoA (n-C18:0CoA)  (cytosol)
   Genes: ABBFB_RS01000 or ABBFB_RS07345 or ABBFB_RS14920

106. C181 Fatty Acid Activation (FACOAL181i), EC 6.2.1.3
   ATP + Coenzyme A + octadecenoate (n-C18:1) => AMP + Octadecenoyl-CoA (n-C18:1CoA) + Diphosphate  (cytosol)
   Genes: ABBFB_RS01000 or ABBFB_RS07345 or ABBFB_RS14920

107. fatty-acid--CoA ligase (ANTEISO15) (FACOALAI15), EC 6.2.1.3
   ATP + Coenzyme A + Fatty acid (Anteiso-C15:0) <=> fa4coa,Anteiso-C15:0 CoA Anteisopentadecanoyl-CoA + AMP + Diphosphate  (cytosol)
   Genes: ABBFB_RS14920 or ABBFB_RS07345 or ABBFB_RS01000

108. fatty-acid--CoA ligase (ANTEISO17) (FACOALAI17), EC 6.2.1.3
   ATP + Coenzyme A + Fatty acid (Anteiso-C17:0) <=> fa12coa,Anteiso-C17:0 CoA Anteisoheptadecanoyl-CoA + AMP + Diphosphate  (cytosol)
   Genes: ABBFB_RS01000 or ABBFB_RS07345 or ABBFB_RS14920

109. fatty-acid--CoA ligase (ISO14) (FACOALI14), EC 6.2.1.3
   ATP + Coenzyme A + Fatty acid (Iso-C14:0) <=> AMP + fa1coa,Iso-C14:0 CoA Isotetradecanoyl-CoA + Diphosphate  (cytosol)
   Genes: ABBFB_RS14920 or ABBFB_RS07345 or ABBFB_RS01000

110. fatty-acid--CoA ligase (ISO15) (FACOALI15), EC 6.2.1.3
   ATP + Coenzyme A + Fatty acid (Iso-C15:0) <=> AMP + fa3coa,Iso-C15:0 CoA Isopentadecanoyl-CoA + Diphosphate  (cytosol)
   Genes: ABBFB_RS07345 or ABBFB_RS01000 or ABBFB_RS14920

111. fatty-acid--CoA ligase (ISO16) (FACOALI16), EC 6.2.1.3
   ATP + Coenzyme A + Fatty acid (iso-C16:0) <=> AMP + fa6coa,Iso-C16:0 CoA Isohexadecanoyl-CoA + Diphosphate  (cytosol)
   Genes: ABBFB_RS07345 or ABBFB_RS01000 or ABBFB_RS14920

112. fatty-acid--CoA ligase (ISO17) (FACOALI17), EC 6.2.1.3
   ATP + Coenzyme A + Fatty acid (Iso-C17:0) <=> AMP + fa11coa, Iso-C17:0 CoA Isoheptadecanoyl-CoA + Diphosphate  (cytosol)
   Genes: ABBFB_RS07345 or ABBFB_RS01000 or ABBFB_RS14920

113. 3-hydroxyacyl-CoA dehydrogenase (acetoacetyl-CoA) (HACD1), EC 1.1.1.35
   Acetoacetyl-CoA + proton + Nicotinamide adenine dinucleotide - reduced <=> (S)-3-hydroxybutanoyl-CoA(4-) + Nicotinamide adenine dinucleotide  (cytosol)
   Genes: ABBFB_RS05355 and (ABBFB_RS01475 or ABBFB_RS04010 or ABBFB_RS05355 or ABBFB_RS15350 or ABBFB_RS14820)

114. 3-hydroxyacyl-CoA dehydratase (3-hydroxybutanoyl-CoA) (ECOAH1), EC 4.2.1.17
   (S)-3-hydroxybutanoyl-CoA(4-) <=> crotonoyl-CoA(4-) + Water  (cytosol)
   Genes: ABBFB_RS14795 or ABBFB_RS01890 or ABBFB_RS01475 or ABBFB_RS12255 or ABBFB_RS00255 or ABBFB_RS12115

115. 3-hydroxyacyl-CoA dehydrogenase (3-oxohexanoyl-CoA) (HACD2), EC 1.1.1.35
   3-Oxohexanoyl-CoA + proton + Nicotinamide adenine dinucleotide - reduced <=> (S)-3-Hydroxyhexanoyl-CoA + Nicotinamide adenine dinucleotide  (cytosol)
   Genes: (ABBFB_RS15350 or ABBFB_RS14820 or ABBFB_RS01475 or ABBFB_RS04010 or ABBFB_RS05355) and ABBFB_RS05355

116. 3-hydroxyacyl-CoA dehydrogenase (3-oxooctanoyl-CoA) (HACD3), EC 1.1.1.35
   3-Oxooctanoyl-CoA + proton + Nicotinamide adenine dinucleotide - reduced <=> (S)-3-Hydroxyoctanoyl-CoA + Nicotinamide adenine dinucleotide  (cytosol)
   Genes: ABBFB_RS05355 and (ABBFB_RS14820 or ABBFB_RS15350 or ABBFB_RS04010 or ABBFB_RS05355 or ABBFB_RS01475)

117. 3-hydroxyacyl-CoA dehydratase (3-hydroxyoctanoyl-CoA) (ECOAH3), EC 4.2.1.17
   (S)-3-Hydroxyoctanoyl-CoA <=> Water + trans-Oct-2-enoyl-CoA  (cytosol)
   Genes: ABBFB_RS00255 or ABBFB_RS12115 or ABBFB_RS01890 or ABBFB_RS14795 or ABBFB_RS12255 or ABBFB_RS01475

118. acyl-CoA dehydrogenase (octanoyl-CoA), reversed (ACOAD3rev), EC 1.3.8.7, 1.3.8.8
   proton + Nicotinamide adenine dinucleotide - reduced + trans-Oct-2-enoyl-CoA => Nicotinamide adenine dinucleotide + Octanoyl-CoA (n-C8:0CoA)  (cytosol)
   Genes: ABBFB_RS11150 or ABBFB_RS12080 or ABBFB_RS12700 or ABBFB_RS16680 or ABBFB_RS09005 or ABBFB_RS17190

119. 3-hydroxyacyl-CoA dehydrogenase (3-oxodecanoyl-CoA) (HACD4), EC 1.1.1.35
   3-Oxodecanoyl-CoA + proton + Nicotinamide adenine dinucleotide - reduced <=> (S)-3-Hydroxydecanoyl-CoA + Nicotinamide adenine dinucleotide  (cytosol)
   Genes: (ABBFB_RS15350 or ABBFB_RS14820 or ABBFB_RS01475 or ABBFB_RS04010 or ABBFB_RS05355) and ABBFB_RS05355

120. 3-hydroxyacyl-CoA dehydratase (3-hydroxydecanoyl-CoA) (ECOAH4), EC 4.2.1.17
   (S)-3-Hydroxydecanoyl-CoA <=> trans-Dec-2-enoyl-CoA + Water  (cytosol)
   Genes: ABBFB_RS01475 or ABBFB_RS12255 or ABBFB_RS14795 or ABBFB_RS01890 or ABBFB_RS12115 or ABBFB_RS00255

121. acyl-CoA dehydrogenase (decanoyl-CoA), reversed (ACOAD4rev), EC 1.3.8.7, 1.3.8.8
   trans-Dec-2-enoyl-CoA + proton + Nicotinamide adenine dinucleotide - reduced => Decanoyl-CoA (n-C10:0CoA) + Nicotinamide adenine dinucleotide  (cytosol)
   Genes: ABBFB_RS12080 or ABBFB_RS11150 or ABBFB_RS12700 or ABBFB_RS09005 or ABBFB_RS16680 or ABBFB_RS17190

122. 3-hydroxyacyl-CoA dehydrogenase (3-oxododecanoyl-CoA) (HACD5), EC 1.1.1.35
   3-Oxododecanoyl-CoA + proton + Nicotinamide adenine dinucleotide - reduced <=> (S)-3-Hydroxydodecanoyl-CoA + Nicotinamide adenine dinucleotide  (cytosol)
   Genes: ABBFB_RS05355 and (ABBFB_RS01475 or ABBFB_RS04010 or ABBFB_RS05355 or ABBFB_RS15350 or ABBFB_RS14820)

123. 3-hydroxyacyl-CoA dehydratase (3-hydroxydodecanoyl-CoA) (ECOAH5), EC 4.2.1.17
   (S)-3-Hydroxydodecanoyl-CoA <=> trans-Dodec-2-enoyl-CoA + Water  (cytosol)
   Genes: ABBFB_RS12115 or ABBFB_RS00255 or ABBFB_RS01475 or ABBFB_RS12255 or ABBFB_RS14795 or ABBFB_RS01890

124. acyl-CoA dehydrogenase (dodecanoyl-CoA), reversed (ACOAD5rev), EC 1.3.8.7, 1.3.8.8
   trans-Dodec-2-enoyl-CoA + proton + Nicotinamide adenine dinucleotide - reduced => Dodecanoyl-CoA (n-C12:0CoA) + Nicotinamide adenine dinucleotide  (cytosol)
   Genes: ABBFB_RS12080 or ABBFB_RS11150 or ABBFB_RS12700 or ABBFB_RS09005 or ABBFB_RS16680 or ABBFB_RS17190

125. 3-hydroxyacyl-CoA dehydrogenase (3-oxotetradecanoyl-CoA) (HACD6), EC 1.1.1.35
   3-Oxotetradecanoyl-CoA + proton + Nicotinamide adenine dinucleotide - reduced <=> (S)-3-Hydroxytetradecanoyl-CoA + Nicotinamide adenine dinucleotide  (cytosol)
   Genes: ABBFB_RS05355 and (ABBFB_RS15350 or ABBFB_RS14820 or ABBFB_RS01475 or ABBFB_RS04010 or ABBFB_RS05355)

126. 3-hydroxyacyl-CoA dehydratase (3-hydroxytetradecanoyl-CoA) (ECOAH6), EC 4.2.1.17
   (S)-3-Hydroxytetradecanoyl-CoA <=> Water + trans-Tetradec-2-enoyl-CoA  (cytosol)
   Genes: ABBFB_RS12115 or ABBFB_RS00255 or ABBFB_RS12255 or ABBFB_RS01475 or ABBFB_RS14795 or ABBFB_RS01890

127. acyl-CoA dehydrogenase (tetradecanoyl-CoA), reversed (ACOAD6rev), EC 1.3.8.7, 1.3.8.8
   proton + Nicotinamide adenine dinucleotide - reduced + trans-Tetradec-2-enoyl-CoA => Nicotinamide adenine dinucleotide + Tetradecanoyl-CoA (n-C14:0CoA)  (cytosol)
   Genes: ABBFB_RS12700 or ABBFB_RS12080 or ABBFB_RS11150 or ABBFB_RS09005 or ABBFB_RS16680 or ABBFB_RS17190

128. 3-hydroxyacyl-CoA dehydrogenase (3-oxohexadecanoyl-CoA) (HACD7), EC 1.1.1.35
   3-oxopalmitoyl-CoA(4-) + proton + Nicotinamide adenine dinucleotide - reduced <=> (S)-3-Hydroxyhexadecanoyl-CoA + Nicotinamide adenine dinucleotide  (cytosol)
   Genes: (ABBFB_RS05355 or ABBFB_RS04010 or ABBFB_RS01475 or ABBFB_RS14820 or ABBFB_RS15350) and ABBFB_RS05355

129. 3-hydroxyacyl-CoA dehydratase (3-hydroxyhexadecanoyl-CoA) (ECOAH7), EC 4.2.1.17
   (S)-3-Hydroxyhexadecanoyl-CoA <=> Water + trans-Hexadec-2-enoyl-CoA  (cytosol)
   Genes: ABBFB_RS12115 or ABBFB_RS00255 or ABBFB_RS01475 or ABBFB_RS12255 or ABBFB_RS01890 or ABBFB_RS14795

130. acyl-CoA dehydrogenase (hexadecanoyl-CoA), irreversible (ACOAD7i), EC 1.3.8.7, 1.3.8.8
   proton + trans-Hexadec-2-enoyl-CoA + Nicotinamide adenine dinucleotide - reduced => Nicotinamide adenine dinucleotide + Palmitoyl-CoA (n-C16:0CoA)  (cytosol)
   Genes: ABBFB_RS12700 or ABBFB_RS11150 or ABBFB_RS12080 or ABBFB_RS17190 or ABBFB_RS09005 or ABBFB_RS16680

131. 3-hydroxyadipyl-CoA dehydrogenase (NADH) (HADPCOADH3), EC 1.1.1.35
   (3S)-3-Hydroxyadipyl-CoA + Nicotinamide adenine dinucleotide => proton + Nicotinamide adenine dinucleotide - reduced + 3-Oxoadipyl-CoA  (cytosol)
   Genes: ABBFB_RS05355 and (ABBFB_RS14820 or ABBFB_RS15350 or ABBFB_RS05355 or ABBFB_RS04010 or ABBFB_RS01475)